A KEGG organism pathway
Organism: Paracidovorax avenae (Prokaryotes > Bacteria > Betaproteobacteria > Paracidovorax)
The steps and any description are KEGG's general ones. This genome's genes are matched to them by orthology.

Reaction sequence 1
(1) Sulfate => Adenylyl sulfate. ATP + Sulfate <=> Diphosphate + Adenylyl sulfate (R00529, EC 2.7.7.4). Catalysed by sulfate adenylyltransferase subunit 1: Acav_2226; sulfate adenylyltransferase subunit 2: Acav_2227.
(2) Adenylyl sulfate => 3'-Phosphoadenylyl sulfate. ATP + Adenylyl sulfate <=> ADP + 3'-Phosphoadenylyl sulfate (R00509, EC 2.7.1.25). Catalysed by adenylylsulfate kinase: Acav_4666.
(3) 3'-Phosphoadenylyl sulfate => Sulfite. Thioredoxin + 3'-Phosphoadenylyl sulfate <=> Thioredoxin disulfide + Sulfite + Adenosine 3',5'-bisphosphate (R02021, EC 1.8.4.8). Catalysed by phosphoadenosine phosphosulfate reductase: Acav_0378.
(4) Sulfite => Hydrogen sulfide. Hydrogen sulfide + 3 NADP+ + 3 H2O <=> Sulfite + 3 NADPH + 3 H+ (R00858, EC 1.8.1.2). Catalysed by sulfite reductase (NADPH) flavoprotein alpha-component: Acav_4780; sulfite reductase (NADPH) hemoprotein beta-component: Acav_2229.

Further reactions
* Thiosulfate => Tetrathionate. 2 Thiosulfate + 2 Ferricytochrome c <=> Tetrathionate + 2 Ferrocytochrome c (R00029, EC 1.8.2.2). Catalysed by thiosulfate dehydrogenase: Acav_4049.
* Hydrogen sulfide => L-Cysteine. O-Acetyl-L-serine + Hydrogen sulfide <=> L-Cysteine + Acetate (R00897, EC 2.5.1.47). Catalysed by cysteine synthase: Acav_1306, Acav_2278, Acav_4198.

This pathway is Sulfur cycle - Paracidovorax avenae.
KEGG pathway aaa01320
Class: Pathway map

Modules complete in this genome
* Cysteine biosynthesis, serine => cysteine (M00021)
* Assimilatory sulfate reduction, sulfate => H2S (M00176)
